De Novo Triacylglycerol Biosynthesis TG(20:3(8Z,11Z,14Z)/18:3(6Z,9Z,12Z)/22:5(7Z,10Z,13Z,16Z,19Z)) (PW162285)

Organism: Bos taurus
Category: Metabolic
Propagated by homology from PW035954

Summary
A triglyceride (TG, triacylglycerol, TAG, or triacylglyceride) is an ester derived from glycerol and three fatty acids. Triglycerides are the main constituents of body fat in humans and other animals, as well as vegetable fat. They are also present in the blood to enable the bidirectional transference of adipose fat and blood glucose from the liver, and are a major component of human skin oils. (Wikipedia) De novo biosynthesis of triglycerides is also known as the phosphatidic acid pathway, and it is mainly associated with the liver and adipose tissue. All membrane-localized enzymes are coloured dark green in the image. First, dihydroxyacetone phosphate (or glycerone phosphate) from glycolysis is used by the cytosolic enzyme glycerol-3-phosphate dehydrogenase [NAD(+)] to synthesize sn-glycerol 3-phosphate. Second, the mitochondrial outer membrane enzyme glycerol-3-phosphate acyltransferase esterifies an acyl-group to the sn-1 position of sn-glycerol 3-phosphate to form 1-acyl-sn-glycerol 3-phosphate (lysophosphatidic acid or LPA). The next three steps are localized to the endoplasmic reticulum membrane. The enzyme 1-acyl-sn-glycerol-3-phosphate acyltransferase converts LPA into phosphatidic acid (1,2-diacyl-sn-glycerol 3-phosphate) by esterifying an acyl-group to the sn-2 position of the glycerol backbone. Next, magnesium-dependent phosphatidate phosphatase catalyzes the conversion of phosphatidic acid into diacylglycerol. Last, the enzyme diacylglycerol O-acyltransferase synthesizes triacylglycerol from diacylglycerol and a fatty acyl-CoA.

Proteins
Glycerol-3-phosphate dehydrogenase [NAD(+)], cytoplasmic (GPD1, Q5EA88)

Metabolites
Clupanodonoyl-CoA; Coenzyme A; DG(20:3(8Z,11Z,14Z)/18:3(6Z,9Z,12Z)/0:0); Dihomo-γ-Linolenoyl-CoA; Dihydroxyacetone phosphate; Glycerol 3-phosphate; Hydrogen Ion; LysoPA(20:3(8Z,11Z,14Z)/0:0); NAD; NADH; PA(20:3(8Z,11Z,14Z)/18:3(6Z,9Z,12Z)); Phosphate; TG(20:3(8Z,11Z,14Z)/18:3(6Z,9Z,12Z)/22:5(7Z,10Z,13Z,16Z,19Z)); Water; γ-Linolenoyl-CoA

Reactions among these elements
1. Dihydroxyacetone phosphate + NADH => Glycerol 3-phosphate + NAD; catalyst: Glycerol-3-phosphate dehydrogenase [NAD(+)], cytoplasmic (GPD1)
2. Dihomo-γ-Linolenoyl-CoA + Glycerol 3-phosphate => Coenzyme A + LysoPA(20:3(8Z,11Z,14Z)/0:0); catalyst: Glycerol-3-phosphate acyltransferase (GNPAT)
3. LysoPA(20:3(8Z,11Z,14Z)/0:0) + γ-Linolenoyl-CoA => Coenzyme A + PA(20:3(8Z,11Z,14Z)/18:3(6Z,9Z,12Z)); catalyst: 1-Acyl-sn-glycerol-3-phosphate acyltransferase
4. PA(20:3(8Z,11Z,14Z)/18:3(6Z,9Z,12Z)) + Water => DG(20:3(8Z,11Z,14Z)/18:3(6Z,9Z,12Z)/0:0) + Phosphate; catalyst: Phosphatidate phosphatase
5. DG(20:3(8Z,11Z,14Z)/18:3(6Z,9Z,12Z)/0:0) + Clupanodonoyl-CoA => TG(20:3(8Z,11Z,14Z)/18:3(6Z,9Z,12Z)/22:5(7Z,10Z,13Z,16Z,19Z)) + Coenzyme A; catalyst: Diacylglycerol O-acyltransferase